Nicotinate and nicotinamide metabolism in Granulibacter bethesdensis (strain ATCC BAA-1260 / CGDNIH1)
Subsystem of Path2Models BMID000000140304, a genome-scale metabolic model of Granulibacter bethesdensis (strain ATCC BAA-1260 / CGDNIH1). It holds 18 reactions and 19 genes.
The model assigns no subsystems; reactions are grouped by the KEGG pathway of their KEGG reaction, so a group may be only a fragment of its pathway. Arrows are two-way because the pipeline did not curate directions.

- H(+) + hydrogen peroxide + Iminoaspartate <=> dioxygen + L-aspartate(1-) in the intracellular. L-aspartate:oxygen oxidoreductase (EC 1.4.3.16), encoded by GbCGDNIH1_0641 or MetaCyc_GHON_654_MONOMER. KEGG R00481.
- H(+) + H(+) + Iminoaspartate + NADPH <=> L-aspartate(1-) + NADP(+) in the intracellular. L-aspartate:NADP+ oxidoreductase (deaminating) (EC 1.4.1.21), encoded by GbCGDNIH1_0641. KEGG R07407.
- H(+) + H(+) + NADH(2-) + Iminoaspartate <=> L-aspartate(1-) + NAD(+) in the intracellular. L-aspartate:NAD+ oxidoreductase (deaminating) (EC 1.4.1.21), encoded by GbCGDNIH1_0641. KEGG R07410.
- H2O + ATP + deamido-NAD(2-) + L-glutamine zwitterion <=> H(+) + diphosphate(3-) + AMP + NAD(+) + L-glutamate in the intracellular. Deamido-NAD+:L-glutamine amido-ligase (AMP-forming) (EC 6.3.1.5, 6.3.5.1), encoded by GbCGDNIH1_0287 or MetaCyc_GHON_294_MONOMER. KEGG R00257.
- H(+) + ATP + beta-nicotinamide D-ribonucleotide <=> diphosphate(3-) + NAD(+) in the intracellular. ATP:nicotinamide-nucleotide adenylyltransferase (EC 2.7.7.1, 2.7.7.18), encoded by GbCGDNIH1_1709. KEGG R00137.
- H(+) + NADP(+) + ADP <=> ATP + NAD(+) in the intracellular. ATP:NAD+ 2'-phosphotransferase (EC 2.7.1.23), encoded by GbCGDNIH1_0329 or GbCGDNIH1_1246 or MetaCyc_GHON_336_MONOMER. KEGG R00104.
- NADPH + NAD(+) <=> NADH(2-) + NADP(+) in the intracellular. NADPH:NAD+ oxidoreductase (EC 1.6.1.1, 1.6.1.2), encoded by GbCGDNIH1_1246 or GbCGDNIH1_0329 or MetaCyc_GHON_1283_MONOMER. KEGG R00112.
- H(+) + diphosphate(3-) + AMP + NAD(+) <=> NH4(+) + ATP + deamido-NAD(2-) in the intracellular. deamido-NAD+:ammonia ligase (AMP-forming) (EC 6.3.1.5, 6.3.5.1), encoded by GbCGDNIH1_0287 or MetaCyc_GHON_294_MONOMER. KEGG R00189.
- H(+) + nicotinate beta-D-ribonucleotide + ATP <=> diphosphate(3-) + deamido-NAD(2-) in the intracellular. ATP:nicotinamide-nucleotide adenylyltransferase (EC 2.7.7.1, 2.7.7.18), encoded by GbCGDNIH1_1709 or MetaCyc_GHON_1750_MONOMER. KEGG R03005.
- 2 H(+) + 5-phosphoribosyl diphosphate + quinolinate(2-) <=> diphosphate(3-) + CO(2) + nicotinate beta-D-ribonucleotide in the intracellular. Nicotinate-nucleotide:pyrophosphate phosphoribosyltransferase (carboxylating) (EC 2.4.2.19), encoded by GbCGDNIH1_0642 or MetaCyc_GHON_655_MONOMER. KEGG R03348.
- H(+) + nicotinate + 5-phosphoribosyl diphosphate <=> diphosphate(3-) + nicotinate beta-D-ribonucleotide in the intracellular. Nicotinate D-ribonucleotide:diphosphate phosphoribosyltransferase (EC 2.4.2.11), encoded by GbCGDNIH1_1419 or MetaCyc_GHON_1456_MONOMER. KEGG R01724.
- H2O + beta-nicotinamide D-ribonucleotide <=> NH4(+) + nicotinate beta-D-ribonucleotide in the intracellular. Nicotinamide-D-ribonucleotide amidohydrolase (EC 3.5.1.42), encoded by MetaCyc_GHON_1226_MONOMER. KEGG R02322.
- H2O + nicotinamide <=> NH4(+) + nicotinate in the intracellular. Nicotinamide amidohydrolase (EC 3.5.1.19), encoded by MetaCyc_GHON_978_MONOMER. KEGG R01268.
- H2O + NAD(+) <=> H(+) + nicotinamide + ADP-D-ribose in the intracellular. NAD nucleosidase, mitochondrial (EC 3.2.2.5, 3.2.2.6, 3.5.1.-), no gene assigned. KEGG R00102.
- H(+) + nicotinamide + beta-D-ribose <=> beta-nicotinamide D-riboside + H2O in the intracellular. N-ribosylnicotinamide ribohydrolase (EC 3.2.2.1, 3.2.2.3), encoded by GbCGDNIH1_1340. KEGG R01273.
- H2O + beta-nicotinamide D-ribonucleotide <=> H(+) + nicotinamide + D-ribose 5-phosphate in the intracellular. Nicotinamide D-ribonucleotide phosphoribohydrolase (EC 3.2.2.14), no gene assigned. KEGG R01270.
- H2O + NAD(+) <=> 2 H(+) + AMP + beta-nicotinamide D-ribonucleotide in the intracellular. NAD+ phosphohydrolase (EC 3.6.1.22, 3.6.1.9, 6.5.1.2), no gene assigned. KEGG R00103.
- Iminoaspartate + glycerone phosphate <=> 2 H2O + quinolinate(2-) + phosphate in the intracellular. glycerone phosphate:iminosuccinate alkyltransferase (cyclizing) (EC 2.5.1.72), encoded by GbCGDNIH1_0640 or MetaCyc_GHON_653_MONOMER. KEGG R04292.